A KEGG organism pathway
Organism: Pseudoalteromonas sp. NC201 (Prokaryotes > Bacteria > other Gammaproteobacteria > Pseudoalteromonas)
The steps and any description are KEGG's general ones. This genome's genes are matched to them by orthology.

[Reaction sequence 1]
(1) Hydroxyproline <=> cis-4-Hydroxy-D-proline (R03296, EC 5.1.1.8). Catalysed by 4-hydroxyproline epimerase: PNC201_08055.
(2) cis-4-Hydroxy-D-proline => 1-Pyrroline-4-hydroxy-2-carboxylate. cis-4-Hydroxy-D-proline + Acceptor <=> 1-Pyrroline-4-hydroxy-2-carboxylate + Reduced acceptor (R11428, EC 1.5.99.-). Catalysed by D-hydroxyproline dehydrogenase: dadA (PNC201_08045).
(3) 1-Pyrroline-4-hydroxy-2-carboxylate => 2,5-Dioxopentanoate. 1-Pyrroline-4-hydroxy-2-carboxylate + H2O <=> 2,5-Dioxopentanoate + Ammonia (R02280, EC 3.5.4.22). Catalysed by 1-pyrroline-4-hydroxy-2-carboxylate deaminase: dapA2 (PNC201_08050).
(4) 2,5-Dioxopentanoate => 2-Oxoglutarate. 2,5-Dioxopentanoate + NADP+ + H2O <=> 2-Oxoglutarate + NADPH + H+ (R00264, EC 1.2.1.26). Catalysed by 2,5-dioxopentanoate dehydrogenase: aldH (PNC201_08060).

[Further reactions]
* L-Arginine <=> D-Arginine (R00567, EC 5.1.1.10). Catalysed by amino-acid racemase: PNC201_21805.
* L-Alanine <=> D-Alanine (R00401, EC 5.1.1.1). Catalysed by alanine racemase: alr (PNC201_15895).
* D-Alanine => D-Alanyl-D-alanine. ATP + 2 D-Alanine <=> ADP + Orthophosphate + D-Alanyl-D-alanine (R01150, EC 6.3.2.4). Catalysed by D-alanine-D-alanine ligase: ddlB (PNC201_02605).
* L-Glutamine <=> D-Glutamine (R00579, EC 5.1.1.10). Catalysed by amino-acid racemase: PNC201_21805.
* D-Glutamine => D-Glutamate. D-Glutamine + H2O <=> D-Glutamate + Ammonia (R01579, EC 3.5.1.2). Catalysed by glutaminase: glsA2 (PNC201_14570).
* D-Glutamate => UDP-N-acetylmuramoyl-L-alanyl-D-glutamate. ATP + UDP-N-acetylmuramoyl-L-alanine + D-Glutamate <=> ADP + Orthophosphate + UDP-N-acetylmuramoyl-L-alanyl-D-glutamate (R02783, EC 6.3.2.9). Catalysed by UDP-N-acetylmuramoylalanine--D-glutamate ligase: murD (PNC201_02585).
* L-Glutamate <=> D-Glutamate (R00260, EC 5.1.1.3). Catalysed by glutamate racemase: murI (PNC201_16345).
* L-Serine <=> D-Serine (R00589, EC 5.1.1.10). Catalysed by amino-acid racemase: PNC201_21805.
* D-Serine <=> Pyruvate. D-Serine <=> Pyruvate + Ammonia (R00221, EC 4.3.1.18). Catalysed by D-serine dehydratase: PNC201_20365.
* L-Ornithine <=> D-Ornithine (R00672, EC 5.1.1.10). Catalysed by amino-acid racemase: PNC201_21805.
* L-Cysteine <=> D-Cysteine (R00903, EC 5.1.1.10). Catalysed by amino-acid racemase: PNC201_21805.
* L-Proline <=> D-Proline (R01255, EC 5.1.1.4). Catalysed by proline racemase: PNC201_08160.
* LL-2,6-Diaminoheptanedioate <=> meso-2,6-Diaminoheptanedioate (R02735, EC 5.1.1.7). Catalysed by diaminopimelate epimerase: dapF (PNC201_00405).
* meso-2,6-Diaminoheptanedioate => L-Lysine. meso-2,6-Diaminoheptanedioate <=> L-Lysine + CO2 (R00451, EC 4.1.1.20). Catalysed by diaminopimelate decarboxylase: lysA1 (PNC201_00410), btrK (PNC201_01195), lysA2 (PNC201_10880).
* L-Lysine <=> D-Lysine (R00460, EC 5.1.1.10). Catalysed by amino-acid racemase: PNC201_21805.

Name of this pathway: D-Amino acid metabolism - Pseudoalteromonas sp. NC201
KEGG pathway psen00470
Class: Metabolism > Metabolism of other amino acids

[Modules complete in this genome]
* Hydroxyproline degradation, trans-4-hydroxy-L-proline => 2-oxoglutarate (M00948)
